blankName (saracardoso/Metabolic_Models): Xenobiotics metabolism
Organism: Homo sapiens
122 reactions and 98 genes.

1. MAR06992, EC 1.14.14.1
   benzo[a]pyrene + H+ + NADPH + O2 -> benzo[a]pyrene-9,10-oxide + H2O + NADP+  (cytosol)
   Genes: CYP3A43 or CYP3A5 or CYP2C18 or CYP1B1 or CYP2C9 or CYP2C8 or CYP1A1 or CYP3A4 or CYP3A7 or CYP2C19 or CYP3A7-CYP3A51P

2. MAR06997
   benzo[a]pyrene-9,10-oxide -> 9-hydroxybenzo[a]pyrene  (cytosol)

3. MAR07000, EC 1.14.14.1
   9-hydroxybenzo[a]pyrene + H+ + NADPH + O2 -> 9-hydroxybenzo[a]pyrene-4,5-oxide + H2O + NADP+  (cytosol)
   Genes: CYP3A43 or CYP3A5 or CYP2C18 or CYP1B1 or CYP2C9 or CYP2C8 or CYP1A1 or CYP3A4 or CYP3A7 or CYP2C19 or CYP3A7-CYP3A51P

4. MAR06993, EC 1.14.14.1
   benzo[a]pyrene + H+ + NADPH + O2 -> benzo[a]pyrene-7,8-oxide + H2O + NADP+  (cytosol)
   Genes: CYP3A43 or CYP3A5 or CYP2C18 or CYP1B1 or CYP2C9 or CYP2C8 or CYP1A1 or CYP3A4 or CYP3A7 or CYP2C19 or CYP3A7-CYP3A51P

5. MAR06996, EC 3.3.2.9
   benzo[a]pyrene-7,8-oxide + H2O <-> benzo[a]pyrene-7,8-diol  (cytosol)
   Genes: EPHX1

6. MAR06998, EC 2.5.1.18
   benzo[a]pyrene-7,8-diol + GSH + H+ -> 7,8-dihydro-7-hydroxy-8-S-glutathionyl-benzo[a]pyrene + H2O  (cytosol)
   Genes: MGST1 or GSTO2 or GSTP1 or MGST2 or GSTT2 or GSTM1 or GSTM5 or GSTM3 or MGST3 or GSTO1 or GSTM4 or GSTA4 or GSTA3 or GSTA5 or GSTK1 or GSTM2 or GSTA1 or GSTA2

7. MAR06999, EC 1.14.14.1
   benzo[a]pyrene-7,8-diol + H+ + NADPH + O2 -> benzo[a]pyrene-7,8-dihydrodiol-9,10-oxide + H2O + NADP+  (cytosol)
   Genes: CYP3A43 or CYP3A5 or CYP2C18 or CYP1B1 or CYP2C9 or CYP2C8 or CYP1A1 or CYP3A4 or CYP3A7 or CYP2C19 or CYP3A7-CYP3A51P

8. MAR06994, EC 1.14.14.1
   benzo[a]pyrene + H+ + NADPH + O2 -> benzo[a]pyrene-4,5-oxide + H2O + NADP+  (cytosol)
   Genes: CYP3A43 or CYP3A5 or CYP2C18 or CYP1B1 or CYP2C9 or CYP2C8 or CYP1A1 or CYP3A4 or CYP3A7 or CYP2C19 or CYP3A7-CYP3A51P

9. MAR06995, EC 2.5.1.18
   4,5-dihydro-4-hydroxy-5-S-glutathionyl-benzo[a]pyrene <-> benzo[a]pyrene-4,5-oxide + GSH + H+  (cytosol)
   Genes: MGST1 or GSTO2 or GSTP1 or MGST2 or GSTT2 or GSTM1 or GSTM5 or GSTM3 or MGST3 or GSTO1 or GSTM4 or GSTA4 or GSTA3 or GSTA5 or GSTK1 or GSTM2 or GSTA1 or GSTA2

10. MAR07003, EC 2.5.1.18
   (1R,2S)-naphthalene 1,2-oxide + GSH -> (1R)-hydroxy-(2R)-glutathionyl-1,2-dihydronaphthalene + H+  (cytosol)
   Genes: MGST1 or GSTO2 or GSTP1 or MGST2 or GSTT2 or GSTM1 or GSTM5 or GSTM3 or MGST3 or GSTO1 or GSTM4 or GSTA4 or GSTA3 or GSTA5 or GSTK1 or GSTM2 or GSTA1 or GSTA2

11. MAR07013, EC 2.5.1.18
   (1S,2R)-naphthalene 1,2-oxide + GSH -> (1S)-hydroxy-(2S)-glutathionyl-1,2-dihydronaphthalene + H+  (cytosol)
   Genes: MGST1 or GSTO2 or GSTP1 or MGST2 or GSTT2 or GSTM1 or GSTM5 or GSTM3 or MGST3 or GSTO1 or GSTM4 or GSTA4 or GSTA3 or GSTA5 or GSTK1 or GSTM2 or GSTA1 or GSTA2

12. MAR07022, EC 2.5.1.18
   aflatoxin B1-exo-8,9-epoxide + GSH + H+ -> aflatoxin B1-exo-8,9-epoxide-GSH  (cytosol)
   Genes: MGST1 or GSTO2 or GSTP1 or MGST2 or GSTT2 or GSTM1 or GSTM5 or GSTM3 or MGST3 or GSTO1 or GSTM4 or GSTA4 or GSTA3 or GSTA5 or GSTK1 or GSTM2 or GSTA1 or GSTA2

13. MAR07029, EC 2.5.1.18
   GSH + trichloroethene -> hydrochloride + S-(1,2-dichlorovinyl)glutathione  (cytosol)
   Genes: MGST1 or GSTO2 or GSTP1 or MGST2 or GSTT2 or GSTM1 or GSTM5 or GSTM3 or MGST3 or GSTO1 or GSTM4 or GSTA4 or GSTA3 or GSTA5 or GSTK1 or GSTM2 or GSTA1 or GSTA2

14. MAR07041, EC 2.5.1.18
   bromobenzene-3,4-oxide + GSH + H+ -> 3,4-dihydro-3-hydroxy-4-S-glutathionyl bromobenzene  (cytosol)
   Genes: MGST1 or GSTO2 or GSTP1 or MGST2 or GSTT2 or GSTM1 or GSTM5 or GSTM3 or MGST3 or GSTO1 or GSTM4 or GSTA4 or GSTA3 or GSTA5 or GSTK1 or GSTM2 or GSTA1 or GSTA2

15. MAR07050, EC 2.5.1.18
   bromobenzene-2,3-oxide + GSH + H+ -> 2,3-dihydro-2-S-glutathionyl-3-hydroxy bromobenzene  (cytosol)
   Genes: MGST1 or GSTO2 or GSTP1 or MGST2 or GSTT2 or GSTM1 or GSTM5 or GSTM3 or MGST3 or GSTO1 or GSTM4 or GSTA4 or GSTA3 or GSTA5 or GSTK1 or GSTM2 or GSTA1 or GSTA2

16. MAR07079, EC 2.5.1.18
   1-nitronaphthalene-5,6-oxide + GSH + H+ -> 1-nitro-5-hydroxy-6-glutathionyl-5,6-dihydronaphthalene  (cytosol)
   Genes: MGST1 or GSTO2 or GSTP1 or MGST2 or GSTT2 or GSTM1 or GSTM5 or GSTM3 or MGST3 or GSTO1 or GSTM4 or GSTA4 or GSTA3 or GSTA5 or GSTK1 or GSTM2 or GSTA1 or GSTA2

17. MAR07080, EC 2.5.1.18
   1-nitronaphthalene-5,6-oxide + GSH + H+ -> 1-nitro-5-glutathionyl-6-hydroxy-5,6-dihydronaphthalene  (cytosol)
   Genes: MGST1 or GSTO2 or GSTP1 or MGST2 or GSTT2 or GSTM1 or GSTM5 or GSTM3 or MGST3 or GSTO1 or GSTM4 or GSTA4 or GSTA3 or GSTA5 or GSTK1 or GSTM2 or GSTA1 or GSTA2

18. MAR07083, EC 2.5.1.18
   1-nitronaphthalene-7,8-oxide + GSH + H+ -> 1-nitro-7-hydroxy-8-glutathionyl-7,8-dihydronaphthalene  (cytosol)
   Genes: MGST1 or GSTO2 or GSTP1 or MGST2 or GSTT2 or GSTM1 or GSTM5 or GSTM3 or MGST3 or GSTO1 or GSTM4 or GSTA4 or GSTA3 or GSTA5 or GSTK1 or GSTM2 or GSTA1 or GSTA2

19. MAR07084, EC 2.5.1.18
   1-nitronaphthalene-7,8-oxide + GSH + H+ -> 1-nitro-7-glutathionyl-8-hydroxy-7,8-dihydronaphthalene  (cytosol)
   Genes: MGST1 or GSTO2 or GSTP1 or MGST2 or GSTT2 or GSTM1 or GSTM5 or GSTM3 or MGST3 or GSTO1 or GSTM4 or GSTA4 or GSTA3 or GSTA5 or GSTK1 or GSTM2 or GSTA1 or GSTA2

20. MAR07089, EC 2.5.1.18
   2,2-dichloroacetaldehyde + GSH + H+ -> S-(2,2-dichloro-1-hydroxy)ethyl glutathione  (cytosol)
   Genes: MGST1 or GSTO2 or GSTP1 or MGST2 or GSTT2 or GSTM1 or GSTM5 or GSTM3 or MGST3 or GSTO1 or GSTM4 or GSTA4 or GSTA3 or GSTA5 or GSTK1 or GSTM2 or GSTA1 or GSTA2

21. MAR07100, EC 2.5.1.18
   2-bromoacetaldehyde + GSH -> 2 H+ + hydrobromic acid + S-(formylmethyl)glutathione  (cytosol)
   Genes: MGST1 or GSTO2 or GSTP1 or MGST2 or GSTT2 or GSTM1 or GSTM5 or GSTM3 or MGST3 or GSTO1 or GSTM4 or GSTA4 or GSTA3 or GSTA5 or GSTK1 or GSTM2 or GSTA1 or GSTA2 Closed in the default model.

22. MAR07106
   3 H+ + S-(formylmethyl)glutathione -> S-(2-hydroxyethyl)glutathione  (cytosol) Closed in the default model.

23. MAR07103
   1,2-dibromoethane + GSH -> glutathione episulfonium ion + 2 H+ + 2 hydrobromic acid  (cytosol)
   Genes: MGST1 or GSTO2 or GSTP1 or MGST2 or GSTT2 or GSTT2B or GSTM1 or GSTM5 or GSTM3 or MGST3 or GSTO1 or GSTM4 or GSTA4 or GSTA3 or GSTA5 or GSTK1 or GSTM2 or GSTA1 or GSTA2

24. MAR07104
   glutathione episulfonium ion + H2O -> S-(2-hydroxyethyl)glutathione  (cytosol)

25. MAR07001, EC 1.14.14.1
   H+ + NADPH + naphthalene + O2 -> (1R,2S)-naphthalene 1,2-oxide + H2O + NADP+  (cytosol)
   Genes: CYP3A43 or CYP3A5 or CYP2C18 or CYP1B1 or CYP2C9 or CYP2C8 or CYP1A1 or CYP3A4 or CYP3A7 or CYP2C19 or CYP3A7-CYP3A51P Closed in the default model.

26. MAR07004, EC 3.3.2.9
   (1R,2S)-naphthalene 1,2-oxide + H2O -> 1,2-dihydronaphthalene-1,2-diol  (cytosol)
   Genes: EPHX1

27. MAR07005, EC 1.3.1.20
   1,2-dihydronaphthalene-1,2-diol + NADP+ -> H+ + NADPH + naphthalene-1,2-diol  (cytosol)
   Genes: DHDH or AKR1C2 or AKR1C1 or AKR1C3 or AKR1C4

28. MAR07006
   naphthalene-1,2-diol -> 1,2-naphthoquinone + 2 H+  (cytosol)

29. MAR07007
   1,2-dihydronaphthalene-1,2-diol + H+ + NADPH + O2 -> 1,2-dihydroxy-3,4-epoxy-1,2,3,4-tetrahydronaphthalene + H2O + NADP+  (cytosol)

30. MAR07008
   (1R,2S)-naphthalene 1,2-oxide -> 1-naphthol  (cytosol)

31. MAR07009
   1-naphthol + H+ + NADPH + O2 -> 1,4-dihydroxynaphthalene + H2O + NADP+  (cytosol)

32. MAR07010
   1,4-dihydroxynaphthalene -> 1,4-naphthoquinone + 2 H+  (cytosol)

33. MAR07011
   (1R,2S)-naphthalene 1,2-oxide -> 2-naphthol  (cytosol) Closed in the default model.

34. MAR07012
   2-naphthol + H+ + NADPH + O2 -> H2O + NADP+ + naphthalene-1,2-diol  (cytosol) Closed in the default model.

35. MAR07002, EC 1.14.14.1
   H+ + NADPH + naphthalene + O2 -> (1S,2R)-naphthalene 1,2-oxide + H2O + NADP+  (cytosol)
   Genes: CYP3A43 or CYP3A5 or CYP2C18 or CYP1B1 or CYP2C9 or CYP2C8 or CYP1A1 or CYP3A4 or CYP3A7 or CYP2C19 or CYP3A7-CYP3A51P

36. MAR07014, EC 3.3.2.9
   (1S,2R)-naphthalene 1,2-oxide + H2O -> 1,2-dihydronaphthalene-1,2-diol  (cytosol)
   Genes: EPHX1 Closed in the default model.

37. MAR07015
   (1S,2R)-naphthalene 1,2-oxide -> 1-naphthol  (cytosol) Closed in the default model.

38. MAR07016
   (1S,2R)-naphthalene 1,2-oxide -> 2-naphthol  (cytosol) Closed in the default model.

39. MAR07017, EC 1.14.14.1
   aflatoxin B1 + H+ + NADPH + O2 -> aflatoxin Q1 + H2O + NADP+  (cytosol)
   Genes: CYP3A43 or CYP3A5 or CYP2C18 or CYP1B1 or CYP2C9 or CYP2C8 or CYP1A1 or CYP3A4 or CYP3A7 or CYP2C19

40. MAR07018, EC 1.14.14.1
   aflatoxin B1 + H+ + NADPH + O2 -> aflatoxin M1 + H2O + NADP+  (cytosol)
   Genes: CYP1A2

41. MAR07019, EC 1.14.14.1
   aflatoxin M1 + H+ + NADPH + O2 <-> aflatoxin M1-8,9-epoxide + H2O + NADP+  (cytosol)
   Genes: CYP3A43 or CYP3A5 or CYP2C18 or CYP1B1 or CYP2C9 or CYP2C8 or CYP1A1 or CYP3A4 or CYP3A7 or CYP2C19

42. MAR07020, EC 1.14.14.1
   aflatoxin B1 + H+ + NADPH + O2 -> aflatoxin B1-endo-8,9-epoxide + H2O + NADP+  (cytosol)
   Genes: CYP1A2

43. MAR07021, EC 1.14.14.1
   aflatoxin B1 + H+ + NADPH + O2 -> aflatoxin B1-exo-8,9-epoxide + H2O + NADP+  (cytosol)
   Genes: CYP3A43 or CYP3A5 or CYP2C18 or CYP1B1 or CYP2C9 or CYP2C8 or CYP1A1 or CYP3A4 or CYP3A7 or CYP2C19 or CYP3A7-CYP3A51P Closed in the default model.

44. MAR07023, EC 3.3.2.9
   aflatoxin B1-exo-8,9-epoxide + H2O -> aflatoxin B1 diol  (cytosol)
   Genes: EPHX1

45. MAR07024
   aflatoxin B1 diol -> aflatoxin B1 dialdehyde + H+  (cytosol)

46. MAR07025, EC 1.1.1.11
   aflatoxin B1 dialdehyde + 2 H+ -> 1,2,3,4-tetrahydro-alpha,7-dihydroxy-beta-(hydroxymethyl)-9-methoxy-3,4-dioxocyclopenta[c][1]benzopyran-6-propanal  (cytosol)
   Genes: AKR7A2 or AKR7A3

47. MAR07026, EC 1.1.1.11
   1,2,3,4-tetrahydro-alpha,7-dihydroxy-beta-(hydroxymethyl)-9-methoxy-3,4-dioxocyclopenta[c][1]benzopyran-6-propanal + 3 H+ -> 6-[2,3-dihydroxy-1-(hydroxymethyl)propyl]-1,2-dihydro-7-hydroxy-9-methoxy-cyclopenta[c][1]benzopyran-3,4-dione  (cytosol)
   Genes: AKR7A2 or AKR7A3

48. MAR07027, EC 1.1.1.11
   aflatoxin B1 dialdehyde + 2 H+ -> alpha-(1,2-dihydroxyethyl)-1,2,3,4-tetrahydro-7-hydroxy-9-methoxy-3,4-dioxocyclopenta[c][1]benzopyran-6-acetaldehyde  (cytosol)
   Genes: AKR7A2 or AKR7A3

49. MAR07028, EC 1.1.1.11
   alpha-(1,2-dihydroxyethyl)-1,2,3,4-tetrahydro-7-hydroxy-9-methoxy-3,4-dioxocyclopenta[c][1]benzopyran-6-acetaldehyde + 3 H+ -> 6-[2,3-dihydroxy-1-(hydroxymethyl)propyl]-1,2-dihydro-7-hydroxy-9-methoxy-cyclopenta[c][1]benzopyran-3,4-dione  (cytosol)
   Genes: AKR7A2 or AKR7A3

50. MAR07030, EC 1.14.14.1
   H+ + NADPH + O2 + trichloroethene -> H2O + NADP+ + TAG epoxide  (cytosol)
   Genes: CYP3A43 or CYP3A5 or CYP2C18 or CYP1B1 or CYP2C9 or CYP2C8 or CYP1A1 or CYP3A4 or CYP3A7 or CYP2C19 or CYP3A7-CYP3A51P

51. MAR07031
   TAG epoxide -> dichloroacetyl chloride  (cytosol)

52. MAR07032
   dichloroacetyl chloride + 2 NADPH + O2 -> chloride + dichloroacetate + H2O + 2 NADP+  (cytosol)

53. MAR07033, EC 1.14.14.1
   H+ + NADPH + O2 + trichloroethene -> chloral + H2O + NADP+  (cytosol)
   Genes: CYP3A43 or CYP3A5 or CYP2C18 or CYP1B1 or CYP2C9 or CYP2C8 or CYP1A1 or CYP3A4 or CYP3A7 or CYP2C19 or CYP3A7-CYP3A51P

54. MAR07034
   chloral + H2O -> chloral hydrate  (cytosol)

55. MAR07035, EC 1.2.1.5
   chloral hydrate + NAD+ -> 2 H+ + NADH + trichloroacetate  (cytosol)
   Genes: ALDH3B1 or ALDH3A1 or ALDH3B2 or ALDH1A3 Closed in the default model.

56. MAR07037
   NADPH + trichloroacetate -> chloride + dichloroacetate + NADP+  (cytosol) Closed in the default model.

57. MAR07038, EC 1.1.1.1
   chloral hydrate + H+ + NADH -> H2O + NAD+ + trichloroethanol  (cytosol)
   Genes: ADHFE1 or ADH6 or ADH1A or ADH7 or ADH1B or ADH5 or ADH4 or ADH1C

58. MAR07036, EC 1.14.14.1
   H+ + 2 NADPH + 2 O2 + trichloroethanol -> 3 H2O + 2 NADP+ + trichloroacetate  (cytosol)
   Genes: CYP3A43 or CYP3A5 or CYP2C18 or CYP1B1 or CYP2C9 or CYP2C8 or CYP1A1 or CYP3A4 or CYP3A7 or CYP2C19 or CYP3A7-CYP3A51P Closed in the default model.

59. MAR07039, EC 2.4.1.17
   trichloroethanol + UDP-glucuronate -> H+ + trichloroethanol glucuronide + UDP  (cytosol)
   Genes: UGT2B10 or UGT2A3 or UGT2B28 or UGT3A1 or UGT2B4 or UGT1A6 or UGT3A2 or UGT2B7 or UGT2A1 or UGT2B15 or UGT2B17 or UGT2B11 or UGT1A5 or UGT1A9 or UGT1A1 or UGT1A8 or UGT1A10 or UGT1A3 or UGT1A7 or UGT1A4

60. MAR07040, EC 1.14.14.1
   bromobenzene + H+ + NADPH + O2 -> bromobenzene-3,4-oxide + H2O + NADP+  (cytosol)
   Genes: CYP3A43 or CYP3A5 or CYP2C18 or CYP1B1 or CYP2C9 or CYP2C8 or CYP1A1 or CYP3A4 or CYP3A7 or CYP2C19 or CYP3A7-CYP3A51P

61. MAR07042, EC 3.3.2.9
   bromobenzene-3,4-oxide + H2O -> bromobenzene-3,4-dihydrodiol  (cytosol)
   Genes: EPHX1

62. MAR07047
   bromobenzene-3,4-dihydrodiol -> 4-bromocatechol + 2 H+  (cytosol)

63. MAR07046
   4-bromocatechol -> 4-bromo-3,5-cyclohexadiene-1,2-dione + 2 H+  (cytosol)

64. MAR07043
   bromobenzene-3,4-oxide -> 4-bromophenol  (cytosol) Closed in the default model.

65. MAR07044, EC 1.14.14.1
   4-bromophenol + H+ + NADPH + O2 -> 4-bromophenol-2,3-epoxide + H2O + NADP+  (cytosol)
   Genes: CYP2E1 Closed in the default model.

66. MAR07045
   4-bromophenol-2,3-epoxide -> 4-bromocatechol  (cytosol) Closed in the default model.

67. MAR07048, EC 1.14.14.1
   bromobenzene + H+ + NADPH + O2 <-> bromobenzene-2,3-oxide + H2O + NADP+  (cytosol)
   Genes: CYP3A43 or CYP3A5 or CYP2C18 or CYP1B1 or CYP2C9 or CYP2C8 or CYP1A1 or CYP3A4 or CYP3A7 or CYP2C19 or CYP3A7-CYP3A51P

68. MAR07049
   2-bromophenol <-> bromobenzene-2,3-oxide  (cytosol)

69. MAR07052, EC 1.14.14.1
   7,12-dimethylbenz[a]anthracene + H+ + NADPH + O2 -> 1a,11b-dihydro-4,9-dimethylbenz[a]anthra[3,4-b]oxirene + H2O + NADP+  (cytosol)
   Genes: CYP1B1

70. MAR07055, EC 3.3.2.9
   1a,11b-dihydro-4,9-dimethylbenz[a]anthra[3,4-b]oxirene + H2O -> trans-3,4-dihydro-3,4-dihydroxy-7,12-dimethylbenz[a]anthracene  (cytosol)
   Genes: EPHX1

71. MAR07056, EC 1.14.14.1
   H+ + NADPH + O2 + trans-3,4-dihydro-3,4-dihydroxy-7,12-dimethylbenz[a]anthracene -> (1aalpha,2beta,3alpha,11calpha)-1a,2,3,11c-tetrahydro-6,11-dimethylbenzo[6,7]phenanthro[3,4-b]oxirene-2,3-diol + H2O + NADP+  (cytosol)
   Genes: CYP3A43 or CYP3A5 or CYP2C18 or CYP1B1 or CYP2C9 or CYP2C8 or CYP1A1 or CYP3A4 or CYP3A7 or CYP2C19 or CYP3A7-CYP3A51P

72. MAR07053, EC 1.14.14.1
   7,12-dimethylbenz[a]anthracene + H+ + NADPH + O2 -> 7-hydroxymethyl-12-methylbenz[a]anthracene + H2O + NADP+  (cytosol)
   Genes: CYP3A43 or CYP3A5 or CYP2C18 or CYP1B1 or CYP2C9 or CYP2C8 or CYP1A1 or CYP3A4 or CYP3A7 or CYP2C19

73. MAR07057, EC 2.8.2.14
   7-hydroxymethyl-12-methylbenz[a]anthracene + PAPS -> 7-hydroxymethyl-12-methylbenz[a]anthracene sulfate + PAP  (cytosol)
   Genes: SULT2A1

74. MAR07054, EC 1.14.14.1
   7,12-dimethylbenz[a]anthracene + H+ + NADPH + O2 -> 7,12-dimethylbenz[a]anthracene 5,6-oxide + H2O + NADP+  (cytosol)
   Genes: CYP3A43 or CYP3A5 or CYP2C18 or CYP1B1 or CYP2C9 or CYP2C8 or CYP1A1 or CYP3A4 or CYP3A7 or CYP2C19 or CYP3A7-CYP3A51P

75. MAR07058, EC 3.3.2.9
   7,12-dimethylbenz[a]anthracene 5,6-oxide + H2O -> trans-5,6-dihydro-5,6-dihydroxy-7,12-dimethylbenz[a]anthracene  (cytosol)
   Genes: EPHX1

76. MAR07059, EC 1.1.1.146, 1.1.1.184, 1.3.1.20
   4-(n-nitrosomethylamino)-1-(3-pyridyl)-1-butanone + H+ + NADPH -> 4-(methylnitrosamino)-1-(3-pyridyl)-1-butanol + NADP+  (cytosol)
   Genes: DHDH or HSD11B1 or AKR1C2 or CBR1 or CBR3 or AKR1C1 or AKR1C3 or AKR1C4

77. MAR07063
   4-(methylnitrosamino)-1-(3-pyridyl)-1-butanol + H+ + NADPH + O2 -> 1-(methylnitrosoamino)-4-(3-pyridinyl)-1,4-butanediol + H2O + NADP+  (cytosol)
   Genes: CYP2A13

78. MAR07073
   1-(methylnitrosoamino)-4-(3-pyridinyl)-1,4-butanediol -> 5-(3-pyridyl)-2-hydroxytetrahydrofuran + N-nitrosomethanamine  (cytosol)

79. MAR07074
   5-(3-pyridyl)-2-hydroxytetrahydrofuran + NADPH + O2 -> gamma-hydroxy-3-pyridinebutanoate + H2O + NADP+  (cytosol)

80. MAR07064
   4-(methylnitrosamino)-1-(3-pyridyl)-1-butanol + H+ + NADPH + O2 -> alpha-[3-[(hydroxymethyl)nitrosoamino]propyl]-3-pyridinemethanol + H2O + NADP+  (cytosol)
   Genes: CYP2A13 Closed in the default model.

81. MAR07077
   alpha-[3-[(hydroxymethyl)nitrosoamino]propyl]-3-pyridinemethanol -> alpha-[3-(nitrosoamino)propyl]-3-pyridinemethanol + formaldehyde  (cytosol) Closed in the default model.

82. MAR07075
   alpha-[3-(nitrosoamino)propyl]-3-pyridinemethanol -> 1-(3-pyridinyl)-1,4-butanediol + nitrogen  (cytosol) Closed in the default model.

83. MAR07076
   1-(3-pyridinyl)-1,4-butanediol + NADPH + O2 -> gamma-hydroxy-3-pyridinebutanoate + 2 H+ + H2O + NADP+  (cytosol) Closed in the default model.

84. MAR07065, EC 2.4.1.17
   4-(methylnitrosamino)-1-(3-pyridyl)-1-butanol + UDP-glucuronate -> 4-(methylnitrosamino)-1-(3-pyridyl)-1-butanol glucuronide + UDP  (cytosol)
   Genes: UGT2B10 or UGT2A3 or UGT2B28 or UGT3A1 or UGT2B4 or UGT1A6 or UGT3A2 or UGT2B7 or UGT2A1 or UGT2B15 or UGT2B17 or UGT2B11 or UGT1A5 or UGT1A9 or UGT1A1 or UGT1A8 or UGT1A10 or UGT1A3 or UGT1A7 or UGT1A4

85. MAR07066, EC 2.4.1.17
   4-(methylnitrosamino)-1-(3-pyridyl)-1-butanol + UDP-glucuronate -> NNAL-N-glucuronide + UDP  (cytosol)
   Genes: UGT2B10 or UGT2A3 or UGT2B28 or UGT3A1 or UGT2B4 or UGT1A6 or UGT3A2 or UGT2B7 or UGT2A1 or UGT2B15 or UGT2B17 or UGT2B11 or UGT1A5 or UGT1A9 or UGT1A1 or UGT1A8 or UGT1A10 or UGT1A3 or UGT1A7 or UGT1A4

86. MAR07067
   4-(methylnitrosamino)-1-(3-pyridyl)-1-butanol + H+ + NADPH + O2 -> 4-(methylnitrosamino)-1-(3-pyridyl-N-oxide)-1-butanol + H2O + NADP+  (cytosol)

87. MAR07060, EC 1.14.14.1
   4-(n-nitrosomethylamino)-1-(3-pyridyl)-1-butanone + H+ + NADPH + O2 -> 4-[(hydroxymethyl)nitrosoamino]-1-(3-pyridinyl)-1-butanone + H2O + NADP+  (cytosol)
   Genes: CYP3A43 or CYP3A5 or CYP2C18 or CYP1B1 or CYP2C9 or CYP2C8 or CYP1A1 or CYP3A4 or CYP3A7 or CYP2C19 or CYP3A7-CYP3A51P

88. MAR07068
   4-[(hydroxymethyl)nitrosoamino]-1-(3-pyridinyl)-1-butanone -> 4-(nitrosoamino)-1-(3-pyridinyl)-1-butanone + formaldehyde  (cytosol)

89. MAR07069
   4-(nitrosoamino)-1-(3-pyridinyl)-1-butanone -> 4-hydroxy-1-(3-pyridinyl)-1-butanone + nitrogen  (cytosol)

90. MAR07070
   4-hydroxy-1-(3-pyridinyl)-1-butanone + NADPH + O2 -> 3-succinoylpyridine + H+ + H2O + NADP+  (cytosol)

91. MAR07061, EC 1.14.14.1
   4-(n-nitrosomethylamino)-1-(3-pyridyl)-1-butanone + H+ + NADPH + O2 -> 4-hydroxy-4-(methylnitrosoamino)-1-(3-pyridinyl)-1-butanone + H2O + NADP+  (cytosol)
   Genes: CYP2D6 or CYP2E1 or CYP2A13 or CYP2A7 or CYP2A6 Closed in the default model.

92. MAR07071
   4-hydroxy-4-(methylnitrosoamino)-1-(3-pyridinyl)-1-butanone -> 4-oxo-1-(3-pyridyl)-1-butanone + N-nitrosomethanamine  (cytosol) Closed in the default model.

93. MAR07072
   4-oxo-1-(3-pyridyl)-1-butanone + H+ + NADPH + O2 -> 3-succinoylpyridine + H2O + NADP+  (cytosol) Closed in the default model.

94. MAR07062
   4-(n-nitrosomethylamino)-1-(3-pyridyl)-1-butanone + H+ + NADPH + O2 -> 4-(methylnitrosamino)-1-(1-oxido-3-pyridinyl)-1-butanone + H2O + NADP+  (cytosol)

95. MAR07078, EC 1.14.14.1
   1-nitronaphthalene + 2 H+ + NADPH + O2 -> 1-nitronaphthalene-5,6-oxide + H2O + NADP+  (cytosol)
   Genes: CYP3A43 or CYP3A5 or CYP2C18 or CYP1B1 or CYP2C9 or CYP2C8 or CYP1A1 or CYP3A4 or CYP3A7 or CYP2C19 or CYP3A7-CYP3A51P

96. MAR07081, EC 3.3.2.9
   1-nitronaphthalene-5,6-oxide + H2O -> 1-nitro-5,6-dihydroxy-dihydronaphthalene  (cytosol)
   Genes: EPHX1

97. MAR07082, EC 1.14.14.1
   1-nitronaphthalene + 2 H+ + NADPH + O2 -> 1-nitronaphthalene-7,8-oxide + H2O + NADP+  (cytosol)
   Genes: CYP3A43 or CYP3A5 or CYP2C18 or CYP1B1 or CYP2C9 or CYP2C8 or CYP1A1 or CYP3A4 or CYP3A7 or CYP2C19 or CYP3A7-CYP3A51P

98. MAR07085
   1-nitronaphthalene + 3 H+ -> 1-nitrosonaphthalene + H2O  (cytosol)

99. MAR07086
   1-nitrosonaphthalene + 2 H+ -> N-hydroxy-1-aminonaphthalene  (cytosol)

100. MAR07087
   2 H+ + N-hydroxy-1-aminonaphthalene -> 1-naphthylamine + H2O  (cytosol)

101. MAR07088, EC 1.14.14.1
   1,1-dichloroethylene + H+ + NADPH + O2 -> 2,2-dichloroacetaldehyde + H2O + NADP+  (cytosol)
   Genes: CYP3A43 or CYP3A5 or CYP2C18 or CYP1B1 or CYP2C9 or CYP2C8 or CYP1A1 or CYP3A4 or CYP3A7 or CYP2C19 or CYP3A7-CYP3A51P

102. MAR07090
   2,2-dichloroacetaldehyde + H2O -> 2,2-dichloro-1,1-ethanediol  (cytosol)

103. MAR07099, EC 1.14.14.1
   1,2-dibromoethane + NADPH + O2 -> 2-bromoacetaldehyde + H2O + hydrobromic acid + NADP+  (cytosol)
   Genes: CYP2E1 Closed in the default model.

104. MAR07688, EC 2.8.2.1
   PAPS + PNP -> 4-nitrophenyl-sulfate + H+ + PAP  (cytosol)
   Genes: SULT1A1 or SULT1A2 or SULT1A4 or SULT1A3 Closed in the default model.

105. MAR08032, EC 1.14.13.-
   debrisoquin + H+ + NADPH + O2 -> 4-hydroxy-debrisoquine + H2O + NADP+  (cytosol)
   Genes: CYP2C9 or CYP2C19

106. MAR08034, EC 1.14.13.-
   H+ + NADPH + O2 + PNP -> 4-nitrocatechol + H2O + NADP+  (cytosol)
   Genes: CYP2E1 Closed in the default model.

107. MAR08036, EC 1.14.15.3
   H+ + lauric acid + NADPH + O2 -> 12-hydroxydodecanoic acid + H2O + NADP+  (cytosol)
   Genes: CYP4A22 or CYP4A11 Closed in the default model.

108. MAR08037, EC 1.14.15.3
   H+ + myristic acid + NADPH + O2 -> 14-hydroxytetradecanoic acid + H2O + NADP+  (cytosol)
   Genes: CYP4A22 or CYP4A11 Closed in the default model.

109. MAR08038, EC 1.14.15.3
   H+ + NADPH + O2 + palmitate -> 16-hydroxyhexadecanoic acid + H2O + NADP+  (cytosol)
   Genes: CYP4A22 or CYP4A11 Closed in the default model.

110. MAR08040, EC 1.14.14.1
   coumarin + H+ + NADPH + O2 -> H2O + NADP+ + umbelliferone  (cytosol)
   Genes: CYP2A13 or CYP2A7 or CYP2A6 Closed in the default model.

111. MAR08043, EC 1.14.14.1
   antipyrine + H+ + NADPH + 0.5 O2 -> edaravone + methanol + NADP+  (cytosol)
   Genes: CYP2C18

112. MAR08046, EC 1.14.13.-
   H+ + NADPH + O2 + omeprazole -> 5-hydroxy-omeprazole + H2O + NADP+  (cytosol)
   Genes: CYP2C19

113. MAR08049, EC 1.14.14.1
   H+ + NADPH + O2 + paclitaxel -> 6-hydroxypaclitaxel + H2O + NADP+  (cytosol)
   Genes: CYP2C8 Closed in the default model.

114. MAR08052, EC 1.14.13.-
   H+ + NADPH + O2 + tolbutamide -> 4-hydroxy-tolbutamide + H2O + NADP+  (cytosol)
   Genes: CYP2C9 Closed in the default model.

115. MAR08055, EC 1.14.13.32
   H+ + NADPH + nifedipine + O2 -> H2O + hydroxy-nifedipine + NADP+  (cytosol)
   Genes: CYP3A4 Closed in the default model.

116. MAR08059, EC 1.14.14.1
   ebastine + H+ + NADPH + O2 -> H2O + hydroxylated-ebastine + NADP+  (endoplasmic reticulum)
   Genes: CYP4F12 Closed in the default model.

117. MAR08596, EC 1.14.13.80
   H+ + limonene + NADPH + O2 -> (-)-trans-carveol + H2O + NADP+  (cytosol)
   Genes: CYP2C9 or CYP2C19

118. MAR08598
   H+ + limonene + NADPH + O2 -> H2O + NADP+ + perillyl alcohol  (cytosol)
   Genes: CYP2C9 or CYP2C19 Closed in the default model.

119. MAR08601
   (+)-alpha-pinene + H+ + NADPH + O2 -> alpha-pinene-oxide + H2O + NADP+  (cytosol)
   Genes: CYP2C9 or CYP2C19 Closed in the default model.

120. MAR09569, EC 3.1.3.1, 3.1.3.2, 3.1.3.41
   4-nitrophenyl-phosphate + H2O -> Pi + PNP  (extracellular)
   Genes: ALDH3B1 or ACP3 or ACP5 or ACP2 or ACP4 or ACP1 or PXYLP1 or ALPL or ACP6 or ALPP or ALPG or ALPI or ALDH1A3
   Evidence: PMID 11797369, 1730777, 388794 Closed in the default model.

Boundary reactions, extracellular, closed by default: lovastatin-hydroxyacid form; pitavastatin-M13.

Genes: CYP3A43, CYP3A5, CYP2C18, CYP1B1, CYP2C9, CYP2C8, CYP1A1, CYP3A4, CYP3A7, CYP2C19, CYP3A7-CYP3A51P, MGST1, GSTO2, GSTP1, MGST2, GSTT2, GSTM1, GSTM5, GSTM3, MGST3, GSTO1, GSTM4, GSTA4, GSTA3, GSTA5, GSTK1, GSTM2, GSTA1, GSTA2, EPHX1, DHDH, AKR1C2, AKR1C1, AKR1C3, AKR1C4, CYP1A2, AKR7A2, AKR7A3, ALDH3B1, ALDH3A1, ALDH3B2, ALDH1A3, ADHFE1, ADH6, ADH1A, ADH7, ADH1B, ADH5, ADH4, ADH1C, UGT2B10, UGT2A3, UGT2B28, UGT3A1, UGT2B4, UGT1A6, UGT3A2, UGT2B7, UGT2A1, UGT2B15, UGT2B17, UGT2B11, UGT1A5, UGT1A9, UGT1A1, UGT1A8, UGT1A10, UGT1A3, UGT1A7, UGT1A4, CYP2E1, SULT2A1, HSD11B1, CBR1, CBR3, CYP2D6, CYP2A13, CYP2A7, CYP2A6, GSTT2B, SULT1A1, SULT1A2, SULT1A4, SULT1A3, CYP4A22, CYP4A11, CYP4F12, ACP3, ACP5, ACP2, ACP4, ACP1, PXYLP1, ALPL, ACP6, ALPP, ALPG, ALPI